AGORA2 Escherichia coli P0299917 5: genome-scale metabolic model of Escherichia coli P0299917 5 (version 2.01)
AGORA2 reconstructs the metabolism of human-associated microbes: drafts from KBase/ModelSEED refined with the DEMETER pipeline (Heinken et al. 2023, PMID 36658342).

The model has 3188 reactions, 2603 metabolites and 918 genes. Metabolites by compartment: cytosol 1495, extracellular space 554, periplasm 554.

Subsystems (reactions, genes):
- Transport, periplasmatic: 1144, 0
- Exchange/demand reaction: 576, 104
- Glycerophospholipid metabolism: 190, 28
- Drug metabolism: 184, 4
- Fatty acid synthesis: 127, 10
- Nucleotide interconversion: 77, 48
- Reactions with no subsystem: 38, 12
- Cell wall biosynthesis: 36, 22
- Arginine and proline metabolism: 35, 28
- Glycolysis/gluconeogenesis: 33, 42
- Lipopolysaccharide biosynthesis: 30, 21
- Valine, leucine, and isoleucine metabolism: 29, 29
- Ubiquinone and other terpenoid-quinone biosynthesis: 28, 18
- Pentose phosphate pathway: 28, 27
- Phenylalanine metabolism: 27, 28
- Citric acid cycle: 25, 36
- Folate metabolism: 24, 19
- Pyruvate metabolism: 23, 36
- Pyrimidine synthesis: 23, 17
- Glycine, serine, alanine, and threonine metabolism: 21, 26
- Methionine and cysteine metabolism: 20, 23
- Vitamin B12 metabolism: 20, 11
- Starch and sucrose metabolism: 20, 15
- Peptide metabolism: 18, 8
- NAD metabolism: 18, 16
- Fructose and mannose metabolism: 18, 17
- Biotin metabolism: 17, 9
- Glyoxylate and dicarboxylate metabolism: 17, 25
- Pentose and glucuronate interconversions: 16, 15
- Terpenoid backbone biosynthesis: 16, 9
- Lysine metabolism: 15, 12
- Purine catabolism: 15, 17
- Vitamin B6 metabolism: 14, 13
- Thiamine metabolism: 14, 14
- Vitamin B2 metabolism: 14, 13
- Aminosugar metabolism: 13, 14
- Purine synthesis: 13, 12
- CoA synthesis: 12, 11
- Histidine metabolism: 12, 9
- Pyrimidine catabolism: 12, 7
- Propanoate metabolism: 11, 14
- Glutamate metabolism: 11, 20
- Tryptophan metabolism: 11, 12
- Galactose metabolism: 11, 12
- Fatty acid oxidation: 10, 7
- Alanine and aspartate metabolism: 10, 13
- Butanoate metabolism: 9, 8
- Heme synthesis: 9, 8
- Glutathione metabolism: 8, 13
- Sulfur metabolism: 8, 10
- Tyrosine metabolism: 7, 9
- Urea cycle: 7, 10
- Ascorbate and aldarate metabolism: 6, 4
- Nitrogen metabolism: 6, 3
- Unassigned: 5, 3
- Nucleotide salvage pathway: 4, 4
- Others: 4, 4
- Cholesterol metabolism: 4, 3
- Bile acid metabolism: 3, 0
- Tetrahydrobiopterin metabolism: 3, 2
- Plant polysaccharide degradation: 3, 1
- Inositol phosphate metabolism: 3, 1
- ROS detoxification: 3, 7
- Aminobenzoate degradation: 2, 2
- Beta-alanine metabolism: 2, 2
- Biosynthesis of siderophore group nonribosomal peptides: 2, 2
- Nucleotide sugar metabolism: 2, 3
- tRNA Charging: 2, 2
- Carbon fixation pathways in prokaryotes: 1, 2
- Benzoate degradation: 1, 0
- Transport, extracellular: 1, 0
- Heparan sulfate degradation: 1, 1
- Miscellaneous: 1, 2
- Squalene and cholesterol synthesis: 1, 1
- Oxidative phosphorylation: 1, 1
- Lipoate metabolism: 1, 2
- Selenoamino acid metabolism: 1, 1
- Naphthalene degradation: 1, 1